One subsystem of Generated by homology with MetaCyc database (JunGeng/Microbiota-D3), a genome-scale metabolic model of Anaerostipes caccae L1-92: 4 reactions and 5 genes.

1. transketolase;D-fructose 6-phosphate:D-glyceraldehyde-3-phosphate glycolaldehydetransferase, EC 2.2.1.1
   D-erythrose 4-phosphate + D-xylulose 5-phosphate <-> beta-D-fructofuranose 6-phosphate + D-glyceraldehyde 3-phosphate  (system)
   Genes: WP_006566542.1 or WP_039946704.1

2. transketolase;sedoheptulose-7-phosphate:D-glyceraldehyde-3-phosphate glycoaldehyde transferase, EC 2.2.1.1
   Sedoheptulose7-phosphate + D-glyceraldehyde 3-phosphate <-> ribose-5-phosphate + D-xylulose 5-phosphate  (system)
   Genes: WP_006566542.1 or WP_039946704.1

3. ribose-5-phosphate isomerase;ribose-5-phosphate isomerase A;ribose 5-phosphate isomerase, EC 5.3.1.6
   ribose-5-phosphate <-> D-ribulose 5-phosphate  (system)
   Genes: WP_083774651.1

4. ribulose-phosphate 3-epimerase;ribulose phosphate 3-epimerase;pentose-5-phosphate 3-epimerase, EC 5.1.3.1
   D-ribulose 5-phosphate <-> D-xylulose 5-phosphate  (system)
   Genes: rpe [WP_006566328.1] or WP_156340668.1

Genes: WP_006566542.1, WP_039946704.1, rpe, WP_156340668.1, WP_083774651.1

Subsystem: pentose phosphate pathway (non-oxidative branch)